blankName (saracardoso/Metabolic_Models): Exchange/demand reactions
Organism: Homo sapiens
1497 reactions.

1. Transport of Myo-Inositol 1-Phosphate, Proton Symport (MAR10389)
   H+ [extracellular] + inositol-1-phosphate [extracellular] -> H+ [cytosol] + inositol-1-phosphate [cytosol]
   Evidence: PMID 8145081 Closed in the default model.

Boundary reactions, extracellular, closed by default: benzo[a]pyrene; naphthalene; aflatoxin B1; trichloroethene; bromobenzene; 7,12-dimethylbenz[a]anthracene; 4-(n-nitrosomethylamino)-1-(3-pyridyl)-1-butanone; 1-nitronaphthalene; 1,1-dichloroethylene; 1,2-dibromoethane; chylomicron; SMCFA-blood-pool; heptylic acid; nonanoic acid; undecylic acid; NEFA blood pool in; VLDL; LDL; chylomicron remnant; VLDL remnant; HDL remnant; NEFA blood pool out; phospholipids extracellular pool; PNP; thiamin-PPP; dihydroneopterin; keratan sulfate I, degradation product 1; hyaluronan biosynthesis, precursor 1; de-Fuc form of PA6; PA6; n2m2nmasn; disialyl-T antigen; LPL; ADP-ribose; gamma-tocotrienol; ITP; dITP; chitin-component; 2-acetyl-1-alkyl-sn-glycero-3-phosphocholine; 1-organyl-2-lyso-sn-glycero-3-phosphocholine; 10-formyl-THF; 10-formyl-THF-glu(5); 10-formyl-THF-glu(6); 10-formyl-THF-glu(7); fatty acid pool; (24R)-24,25-dihydroxycalciol; 4-nitrocatechol; 4-hydroxy-tolbutamide; 4-nitrophenyl-sulfate; 5alpha-dihydrotestosterone-glucuronide; hexaglutamyl-folate(DHF); 6beta-hydroxytestosterone; hexaglutamyl-folate(THF); heptaglutamyl-folate(THF); type III A glycolipid; type IIIAb; N-acetylglucosamine; acetylcholine; sialyl(1,3)-sialyl(2,6)-galactosylgloboside; sialyl(2,3)-sialyl(2,6)-galactosylgloboside; 3,8-LD1; disialylgalactosylgloboside; VI3NeuAc-nLc6Cer; 1-alkyl-2-lysoglycerol-3-phosphocholine; alpha-pinene-oxide; (+)-alpha-pinene; bilirubin-monoglucuronoside; coumarin; deoxyguanosine; digalactosylceramidesulfate; deoxyribose; aflatoxin B1-exo-8,9-epoxide; ebastine; hydroxylated-ebastine; 16-glucuronide-estriol; estrone-glucuronide; III3Fuc-nLc6Cer; glycolipid; fucacgalfucgalacglcgalgluside heparan sulfate; IV3NeuAc,III3Fuc-nLc4Cer; IV3Neu5Ac,III4Fuc-Lc4Cer; fucfuc132galacglcgal14acglcgalgluside heparan sulfate; fucfucfucgalacglc13galacglcgal14acglcgalgluside heparan sulfate; fucfucfucgalacglcgal14acglcgalgluside heparan sulfate; lacto-N-fucopentaosyl-III-ceramide; fucgalfucgalacglcgalgluside heparan sulfate; fucosyl-galactosylgloboside; gal-glcnac-gal-globoside; galfuc12gal14acglcgalgluside heparan sulfate; galfucgalacglcgal14acglcgalgluside heparan sulfate; galgalfucfucgalacglcgalacglcgal14acglcgalgluside heparan sulfate; galgalgalthcrm heparan sulfate; (5-L-glutamyl)-L-amino acid; GD1c; GP1c; GP1calpha; GQ1b; GQ1balpha; GT1a; guanine; 4-hydroxy-17beta-estradiol; umbelliferone; 6-hydroxypaclitaxel; IDP; maltotriose; 3-mercaptolactate-cysteine-disulfide; nifedipine; hydroxy-nifedipine; 9-O-acetylated-GD3; 9-O-acetylated-GT3; hydroxide; (1R,2S)-naphthalene 1,2-oxide; [protein]-L-lysine; perillyl alcohol; (S)-3-sulfolactate; sphingosylphosphorylcholine; starch structure 1; starch structure 2; D-tagatose; paclitaxel; tolbutamide; trehalose; 3,5,3-triiodothyronine-4-sulfate; testosterone glucuronide; testosterone sulfate; tyramine-O-sulfate; 12-hydroxydodecanoic acid; 14-hydroxytetradecanoic acid; 16-hydroxyhexadecanoic acid; galactosylglycerol; maltodecaose; phenylacetylglycine; XTP; itaconate; ADP-glucose; ADP-mannose; D-ribulose; hyodeoxycholate; glycodeoxycholate; 4-nitrophenyl-phosphate; 5-L-gamma-glutamyl; agmatine; G00032; G00086; N-acetyl-D-mannosamine; spermine dialdehyde; G00040; G00079; G00083; V3(NeuAc)2-Gb5Cer.

Boundary reactions, extracellular, closed by default: glcnac-alpha-1,4-core 2; eumelanin; core 5; core 7; core 8; 4-hydroxyretinoic acid; dolichol; albumin; Fatty Acid 9-Cis-Retinol; ceramide-1P pool; (4Z,7Z,10Z,13Z,16Z)-DPA; Ley Glycolipid; Leb Glycolipid; glycogenin G4G7; Glycogen, Structure 4 (Glycogenin-1,6-{2[1,4-Glc], [1,4-Glc]}); Glycogen, Structure 5 (Glycogenin-2[1,4-Glc]); (6Z,9Z)-octadecadienoic acid; 2-lysolecithin pool; 1-acylglycerol-3P pool; (9Z,12Z,15Z,18Z,21Z)-TPA; (9Z,12Z,15Z,18Z)-TTA; cholest-5-ene-3beta,7alpha,24(S)-triol; cholest-5-ene-3beta,7alpha,25-triol; cholest-5-ene-3beta,7alpha,27-triol; 4-aminobutanal; 6-[(1S,2R)-1,2-dihydroxy-3-triphosphooxypropyl]-7,8-dihydropterin; dGMP; dGTP; glycerone; dTMP; dTTP; isomaltose; 3-keto-beta-D-galactose; lactose-6-phosphate; gamma-glutamyl-beta-cyanoalanine; gamma-glutamyl-3-aminopropiononitrile; GM1; prostaglandin H2; prostaglandin I2; dTDP; L-3-cyanoalanine; antichymotrypsin; antitrypsin; fibrinogen; haptoglobin; plasminogen; prothrombin; prostaglandin B1; prostaglandin C1; prostaglandin C2; prostaglandin G2; malonyl-CoA; eicosanoyl-CoA; CoA; 3-oxodocosanoyl-CoA; spermine monoaldehyde; spermidine monoaldehyde 2; spermidine dialdehyde; spermidine monoaldehyde 1; maltopentaose; beta-casomorphin; beta-casomorphin (1-6); neocasomorphin; neocasomorphin (1-5); apelin-13; apelin-(1-12); maltoheptaose; maltononaose; kinetensin; kinetensin 1-7; kinetensin 1-8; neuromedin N; neuromedin N(1-4); kinetensin 1-3; kinetensin 4-8; N-acetyl-seryl-aspartyl-lysyl-proline; N-acetyl-seryl-aspartate; lysyl-proline; hypochlorite; UDP-galactose; D-galactosyl-N-acylsphingosine; alloxan; alpha-CEHC-glucuronide; 3-carboxy-alpha-chromanol; Sebacoyl Carnitine; Malonyl Carnitine; Succinyl Carnitine; Adipoyl Carnitine; Suberyl Carnitine; Lauroyl Carnitine; Tetradecadienoyl Carnitine; D-alanyl-D-alanine; Beta-Glucans; Beta Glucan-Glycocholate Complex; Beta Glucan-Taurocholic Acid Complex; Beta Glucan-Taurodeoxycholic Acid Complex; Glycyl-Glycine; Gums; Guar Gum-Deoxyxholic Acid Complex; Guar Gum-Glycocholate Complex; Guar Gum-Taurocholic Acid Complex; Leucyl-Glycine; Pectin; Pectin-Deoxycholic Acid Complex; Pectin-Glycocholate Complex; Pectin-Taurocholic Acid Complex; Psyllium; Psillium-Glycocholic Acid Complex; Psyllium-Taurocholic Acid Complex; Psyllium-Taurodeoxycholic Acid Complex; S-Sulfo-L-Cysteine; cysteamine; dephospho-CoA; hypotaurine; phosphopantetheine; pantetheine; 5-methylthioadenosine; N-carbamoyl-L-aspartate; 3-ureidopropionate; xanthosine-5-phosphate; 3-Methyl-Thio-Propionate; 2-oxoadipate; 3-ureidoisobutyrate; Acetyl-L-Lysine; Acetyl-Threonine; 2-Hydroxyadipic Acid; 19-Hydroxyandrost-4-Ene-3,17-Dione; N-acetylmethionine; lipoxin B4; N-acetyl-L-alanine; N-acetyl-L-asparagine; 5,12,20-TriHETE; N-formimino-L-glutamate; homocarnosine; 20-COOH-LTB4; 20-OH-LTB4; inositol-1-phosphate; N-acetyl-L-aspartate; N-(omega)-hydroxyarginine; saccharopine; Cia-5,8, Tetradecadienoic Acid; threonate; 1-Vaccenoyl-Cholesterol, Cholesterol-Ester (18:1, Delta 11); 1-Linoleoyl-Cholesterol, Cholesterol-Ester (18:2, Delta 9, 12); 1-Gamma-Linolenoyl-Cholesterol, Cholesterol-Ester (18:3, Delta 6, 9, 12); Cholesteryl Arachidonate, Cholesterol-Ester (20:4, Delta 5,8,11,14); 1-Timnodnoyl-Cholesterol, Cholesterol-Ester (20:5, Delta 5,8,11,14,17); Cholesteryl Docosahexanoate, Cholesterol-Ester (22:6, Delta 4,7,10,13,16,19); Acetyl Isoleucine (Chemspider Id: 9964364); N-Acetylleucine.

Boundary reactions, extracellular, closed by default: Acetylhomoserine; Phenylacetylglycine_phacgly; N-acetyl-L-glutamate; L-cysteate; OAA; Phenyllactate; (9E)-tetradecenoic acid; P-Cresol; P-Cresol Sulfate; L-Prolinylglycine; Alanyl-Arginyl-Cysteine; Alanyl-Arginyl-Glycine; Alanyl-Asparaginyl-Leucine; Alanyl-Glycyl-Lysine; Alanyl-Histidyl-Alanine; Alanyl-Lysine-Threonine; Arginyl-Alanyl-Alanine; Arginyl-Alanine-Phenylalanine; Arginyl-Alanyl-Threonine; Arginyl-Arginine; Arginyl-Arginyl-Lysine; Arginyl-Arginyl-Metheonine; Arginyl-Cystinyl-Glycine; Arginyl-Cystinyl-Serine; Arginyl-Glutamyl-Glutamate; Arginyl-Glutamyl-Proline; Arginyl-Glycyl-Glycine; Arginyl-Histidyl-Threonine; Arginyl-Leucyl-Phenylalanine; Arginyl-Lysyl-Aspartate; Arginyl-Phenylalanine-Arginine; Arginyl-Prolyl-Methionine; Arginyl-Prolyl-Threonine; Arginyl-Seryl-Serine; Argtyrval; Arginyl-Valyl-Cysteine; Arginyl-Valyl-Tryptophan; Asparaginyl-Asparaginyl-Arginine; Asparaginyl-Cysteinyl-Cysteine; Asparaginyl-Methionyl-Proline; Asparaginyl-Phenylalanyl-Aspartate; Asparaginyl-Phenylalanyl-Cysteine; Asparaginyl-Tyrosyl-Glycine; Asparaginyl-Tyrosyl-Phenylalanine; Asparaginyl-Tyrosyl-Threonine; Asparaginyl-Alanyl-Arginine; Aspartyl-Asparaginyl-Glutamate; Aspartyl-Glutamate; Aspartyl-Glutamyl-Proline; Aspartyl-Glutamyl-Tryptophan; Aspartyl-Histidyl-Cysteine; Aspartyl-Histidyl-Proline; Aspartyl-Lysyl-Glutamate; Aspartyl-Lysyl-Histidine; Aspartyl-Methionyl-Aspartate; Aspartyl-Prolyl-Lysine; Aspartyl-Valyl-Asparagine; Cystyl-Asparaginyl-Methionine; Cystyl-Aspartyl-Phenylalanine; Cystyl-Cysteine; Cystyl-Glutaminyl-Methionine; Cystyl-Glutamyl-Histidine; Cystyl-Glutamyl-Tryptophan; Cystyl-Leucyl-Threonine; Cystyl-Seryl-Methionine; Cystyl-Tyrosyl-Asparagine; Glutaminyl-Asparaginyl-Glutamine; Glutaminyl-Histidyl-Histidine; Glutaminyl-Histidyl-Lysine; Glutaminyl-Lysyl-Lysine; Glutaminyl-Lysyl-Tryptophan; Glutaminyl-Prolyl-Glutamate; Glutaminyl-Tryptophanyl-Glutamate; Glutaminyl-Tyrosyl-Leucine; Glutaminyl-Arginyl-Leucine; Glutaminyl-Asparaginyl-Leucine; Glutamyl-Glutamate; Glutamyl-Isoleucyl-Lysine; Glutamyl-Leucine; Glutamyl-Methionine; Glutamyl-Methioninyl-Histidine; Glutamyl-Threonine; Glutamyl-Threonyl-Lysine; Glutamyl-Tryptophanyl-Alanine; Glycyl-Histidyl-Asparagine; Glycyl-Histidyl-Lysine; Glycyl-Lysyl-Cysteine; Glycyl-Lysyl-Phenylalanine; Glycyl-Tyrosyl-Lysine; Glycyl-Valyl-Histidine; Histidyl-Arginyl-Cysteine; Histidyl-Arginyl-Serine; Histidyl-Aspartate; Histidyl-Cystyl-Cysteine; Histidyl-Glutaminyl-Alanine; Histidyl-Glutamate; Histidyl-Glutamyl-Glutamine; Histidyl-Lysyl-Lysine; Histidyl-Histidyl-Lysine; Histidyl-Lysyl-Alanine; Histidyl-Lysyl-Glutamate; Histidyl-Lysyl-Isoleucine; Histidyl-Lysyl-Threonine; Histidyl-Lysyl-Valine; Histidyl-Methionine; Histidyl-Methionyl-Glutamine; Histidyl-Phenylalanyl-Arginine; Histidyl-Prolyl-Lysine; Histidyl-Tryptophanyl-Histidine; Isoleucyl-Arginyl-Isoleucine; Isoleucyl-Asparaginyl-Histidine; Isolecyl-Aspartate; Isolecyl-Glutaminyl-Glutamate; Isolecyl-Glycyl-Arginine; Isolecyl-Prolyl-Lysine; Isolecyl-Seryl-Arginine; Isolecyl-Tryptophanyl-Tyrosine; Leucyl-Alanyl-Arginine; Leucyl-Asparaginyl-Aspartate; Leucyl-Aspartyl-Lysine; Leucyl-Leucyl-Tryptophan; Leucyl-Proline; Leucyl-Prolyl-Arginine; Leucyl-Seryl-Tryptophan; Leucyl-Tryptophan; Leucyl-Tryptophanyl-Arginine; Leucyl-Tyrosyl-Tyrosine; Leucyl-Valine; Lysyl-Arginyl-Leucine; Lysyl-Cysteinyl-Histidine; Lysyl-Glutaminyl-Phenylalanine; Lysyl-Glutamyl-Glutamate; Lysyl-Lysyl-Lysine; Lysyl-Phenylalanyl-Isoleucine; Lysyl-Tryptophanyl-Arginine; Lysyl-Tyrosyl-Isoleucine; Lysyl-Valyl-Phenylalanine; Lysyl-Valyl-Tryptophan; Methionyl-Arginyl-Leucine; Methionyl-Asparaginyl-Tyrosine; Methionyl-Glutaminyl-Tyrosine; Methionyl-Glycyl-Arginine; Methionyl-Histidyl-Lysine; Methionyl-Methionyl-Isoleucine; Methionyl-Phenylalanyl-Arginine; Methionyl-Tryptophanyl-Phenylalanine; Phenylalanyl-Asparaginyl-Methionine; Phenylalanyl-Aspartate; Phenylalanyl-Glutaminyl-Phenylalanine; Phenylalanyl-Leucine.

Boundary reactions, extracellular, closed by default: Phenylalanyl-Leucyl-Aspartate; Phenylalanyl-Leucyl-Histidine; Phenylalanyl-Lysyl-Alanine; Phenylalanyl-Lysyl-Proline; Phenylalanyl-Phenylalanine; Phenylalanyl-Phenylalaninyl-Asparagine; Phenylalanyl-Phenylalaninyl-Threonine; Phenylalanyl-Prolyl-Arginine; Phenylalanyl-Seryl-Tryptophan; Phenylalanyl-Threonyl-Lysine; Phenylalanyl-Tryptophanyl-Leucine; Phenylalanyl-Tyrosine; Phenylalanyl-Tyrosinyl-Glutamine; Phenylalanyl-Tyrosinyl-Lysine; Prolyl-Arginyl-Aspartate; Prolyl-Arginyl-Cysteine; Prolyl-Asparaginyl-Cysteine; Prolyl-Cysteine; Prolyl-Glutaminyl-Proline; Prolyl-Glutamatsyl-Lysine; Prolyl-Histidine; Prolyl-Leucyl-Arginine; Prolyl-Lysyl-Proline; Prolyl-Phenylalanine; Prolyl-Prolyl-Arginine; Prolyl-Prolyl-Proline; Prolyl-Tryptophanyl-Lysine; Prolyl-Tryptophanyl-Threonine; Prolyl-Valyl-Glutamine; Seryl-Arginyl-Alanine; Seryl-Arginyl-Tryptophan; Seryl-Cysteinyl-Arginine; Seryl-Glycyl-Glutamate; Seryl-Lysyl-Histidine; Seryl-Phenylalanyl-Lysine; Seryl-Tryptophanyl-Histidine; Threonyl-Arginyl-Tyrosine; Threonyl-Asparaginyl-Tyrosine; Threonyl-Glutaminyl-Glutamate; Threonyl-Glutaminyl-Tyrosine; Threonyl-Histidinyl-Histidine; Threonyl-Isoleucyl-Arginine; Threonyl-Methionyl-Arginine; Threonyl-Phenylalanyl-Arginine; Threonyl-Seryl-Arginine; Threonyl-Threonyl-Arginine; Threonyl-Tyrosyl-Methionine; Tryptophanyl-Alanyl-Proline; Tryptophanyl-Arginyl-Alanine; Tryptophanyl-Aspartyl-Aspartate; Tryptophanyl-Glutaminyl-Glutamine; Tryptophanyl-Glutamyl-Glycine; Tryptophanyl-Glutamyl-Leucine; Tryptophanyl-Glutamyl-Proline; Tryptophanyl-Glutamyl-Tyrosine; Tryptophanyl-Glycyl-Leucine; Tryptophanyl-Glycyl-Phenylalanine; Tryptophanyl-Glycyl-Valine; Tryptophanyl-Histidyl-Methionine; Tryptophanyl-Isoleucyl-Lysine; Tryptophanyl-Isoleucyl-Tryptophan; Tryptophanyl-Leucyl-Valine; Tryptophanyl-Lysine; Tryptophanyl-Methionyl-Arginine; Tryptophanyl-Methionyl-Valine; Tryptophanyl-Phenylalanine; Tryptophanyl-Prolyl-Glycine; Tryptophanyl-Prolyl-Leucine; Tryptophanyl-Prolyl-Valine; Tryptophanyl-Seryl-Tyrosine; Tryptophanyl-Threonyl-Glutamate; Tryptophanyl-Threonyl-Isoleucine; Tryptophanyl-Threonyl-Tyrosine; Tryptophanyl-Tyrosyl-Glutamine; Tryptophanyl-Tyrosyl-Tyrosine; Tryptophanyl-Valyl-Aspartate; Tyrosyl-Alanine; Tyrosyl-Alaninyl-Phenylalanine; Tyrosyl-Arginyl-Glutamate; Tyrosyl-Arginyl-Serine; Tyrosyl-Aspartyl-Arginine; Tyrosyl-Cysteinyl-Glycine; Tyrosyl-Cysteinyl-Threonine; Tyrosyl-Glutamate; Tyrosyl-Leucyl-Arginine; Tyrosyl-Phenylalanyl-Tyrosine; Tyrosyl-Threonine; Tyrosyl-Tryptophanyl-Phenylalanine; Tyrosyl-Tyrosine; Tyrosyl-Valyl-Methionine; Valyl-Arginyl-Glycine; Valyl-Histidyl-Asparagine; Valyl-Leucyl-Phenylalanine; Valyl-Lysyl-Tyrosine; Valyl-Phenylalanyl-Arginine; Valyl-Prolyl-Tryptophan; Valyl-Seryl-Arginine; Valyl-Tryptophanyl-Phenylalanine; Valyl-Tryptophanyl-Valine; Valyl-Valine; Tryptophanyl-Glycyl-Aspartate; Hexanoate (N-C6:0); core 4; glcnac-alpha-1,4-core 1; de-Fuc form of PA6 (wo peptide linkage); cis-aconitate; O-methylhippurate; glycogenin G4G4; 5beta-cholestane-3alpha,7alpha,26-triol; 7alpha-hydroxycholest-4-en-3-one; 7alpha,12alpha-dihydroxycholest-4-en-3-one; Glycylleucine; Glycyl-Phenylalanine; Glycylproline; D-glucarate; maltohexaose; 2-methylbutyrylglycine; 3-methylcrotonoylglycine; N-Acetyl-Tyrosine; Vanil-Lactate; N-Acetylvanilalanine; 2-Hydroxy-3-Methyl-Valerate; 2-Methyl-3-Hydroxy-Butyrate; 2-Methyl-3-Hydroxy-Valerate; 3-Methyl-Glutaconate; 3-Methyl-Glutarate; Propionyl-Glycine; Mevalonate-Lactone; Tiglyl Glycine; Glutaconate; 3-Hydroxyisovaleric Acid; 3-Hydroxy-Adipate; 3-Hydroxy-Sebacic Acid; 3-Hydoxy-Suberic Acid; 5-Hydroxyhexanoic Acid; 7-Hydroxy-Octanoate; Ethylmalonic Acid; Hexanoyl-Glycine; Methyl-Succinate; Suberyl-Glycine; 7Z,10Z-Hexadecadienoic Acid; (Z,Z,Z)-7,10,13-Hexadecatrienoic Acid; Trans-Delta-2-Heptadecanoic Acid; Trans,Cis,Cis-2,11,14-Eicosatrienoic Acid; 5,8,11,14,17-Eicosapentenoic Acid; isobutyrylglycine; 16alpha-hydroxydehydroepiandrosterone; 2-hydroxyestradiol-17beta; 2-methoxyestrone; cholesterol-ester-palm.

Boundary reactions, extracellular, closed by default: 15-deoxy-prostaglandin J2; tryptamine; N-methylsalsolinol; S-adenosylmethioninamine; apoB100; apoC2; apoC3; apoE; Dopamine-4-O-Glucuronide; Dopamine-3-O-Glucuronide; 4-S-Glutathionyl-5,6-Dihydroxyindoline; 5-S-Cysteinyldopamine; 5-S-glutathionyl-dopamine; 6,7-dihydroxy-1,2,3,4-tetrahydroisoquinoline; 1,2-dehydrosalsolinol; GD3; CMP-N-acetylneuraminate; GD2; GD1a; 5-S-glutathionyl-L-dopa; 5-S-Cysteinylglycine Dopa; 5-S-cysteinyldopa; Galactosyl Glucosyl Ceramide; GA1; Ganglioside Gm1; GM1b; GD1b; GT1b; 3-Dehydrochenodeoxychollyc acid; 7oxo-3alpha-hydroxy-5beta-cholan-24-oic acid; 3-Dehydrocholic acid; 3oxo-7alpha,12alpha-Dihydroxy-5beta-cholan-24-oic acid; 3-dehydro-Deoxycholate; 3-dehydro-Lithocholate; Cholic acid-24glucuronide, CA-24G; Cholic acid 3-sulfate; Chenodeoxycholic acid-24glucuronide, CDCA-24G; Chenodeoxycholic acid-3glucuronide, CDCA-3G; Deoxycholic acid-24glucuronide, CDA-24G; Deoxycholic acid-3glucuronide, CDA-3G; Deoxycholic acid 3-sulfate; Glycocholic acid 3-sulfate; Glycochenodeoxycholic acid 3-sulfate; Glycodeoxycholic acid 3-sulfate; Glycoursodeoxycholic acid 3-sulfate; Hyocholic acid-24glucuronide, HCA-24G; Hyocholic acid-6glucuronide, HCA-6G; Hyodeoxycholic acid-24glucuronide, HDCA-24G; Hyodeoxycholic acid-6glucuronide, HDCA-6G; Hyocholic acid; gamma-Muricholate; Lithocholic acid-24glucuronide, CDCA-24G; Lithocholic acid-3glucuronide, CDCA-3G; Lithocholic acid 3-sulfate; Taurocholic acid 3-sulfate; Taurochenodeoxycholic acid 3-sulfate; Taurodeoxycholic acid 3-sulfate; Taurohyocholic acid; N-(3alpha,6alpha,7alpha-Trihydroxy-5beta-cholan-24-oyl)taurine; Tauroursodeoxycholic acid 3-sulfate; 12-HT or M-VI, 12-hydroxy tacrolimus; 13,31-O-Didesmethyl-tacrolimus; 13-O-desmethyl tacrolimus, 13-DMT or M-I; 1,4-Dihydroxy-midazolam; 13,15-O-didesmethyl tacrolimus; 15,31-O-Didesmethyl-tacrolimus; 15-DMT or M-III, 15-O-desmethyl tacrolimus; 1-hydroxy S-ibuprofen; 1-hydroxy S-ibuprofen-glucuronide; 1'-OH-midazolam-glucuronide; 1'-OH-midazolam; 2-hydroxy-atorvastatin-acid / ortho-hydroxy-atorvastatin acid; 2-hydroxy-atorvastatin-acyl-glucuronide; 2-hydroxy-atorvastatin-lactone / ortho-hydroxy-atorvastatin lactone; 2-hydroxy-atorvastatin-lactone-glucuronide; 2-hydroxy-R-ibuprofen; 2-hydroxy-S-ibuprofen; 2-hydroxy S-ibuprofen-glucuronide; 31-DMT or M-II, 31-O-desmethyl tacrolimus; 3'-alpha,5'beta-dihydroxy-pravastatin / 3'-alpha5'beta6'beta-trihydroxy pravastatin; 3',5'-dihydrodiol-simvastatin-lactone form; 3-hydroxy R-ibuprofen; 3-hydroxy S-ibuprofen; 3-hydroxy S-ibuprofen-glucuronide; 3''-hydroxy-lovastatin acid form; 3'-hydroxy-simvastatin-acid form; 3-alpha-iso-pravastatin; 3-hydroxy-acetaminophen; 4-beta-OH-gliclazide; 4-hydroxy-atorvastatin-acid / para-hydroxy-atorvastatin acid; 4-hydroxy-atorvastatin-lactone / para-hydroxy-atorvastatin lactone; 4-OH-midazolam-glucuronide; 4-OH-midazolam; 3-keto-5,6,-dihydroxy-pravastatin; 5,6-epoxy-3-alpha-iso-pravastatin; 5-hydroxy-fluvastatin; 5-hydroxy-fluvastatin-glucuronide; 6-alpha-OH-gliclazide; 6-beta-OH-gliclazide; 6-beta-OH-gliclazide-glucuronide; 6'-beta-carboxy-simvastatin-acid form; 6-epipravastatin; 6'-beta-hydroxy-lovastatin lactone form; 6'-beta-hydroxy-methyl-simvastatin-acid form; 6'-beta-hydroxy simvastatin acid; 6'-exomethylene-lovastatin-acid form; 6'-exomethylene-lovastatin lactone form; 6-hydroxy-fluvastatin; 6-hydroxy-fluvastatin-glucuronide; 7-alpha-OH-gliclazide; 7-beta-OH-gliclazide; 7-beta-OH-gliclazide-glucuronide; 7-hydroxy-3-alpha-iso-pravastatin; acetaminophen/paracetamol; Acetaminophen glucuronide; acetaminophen-glutathione-conjugate; AM19 (cyclosporine); AM1A4N (cyclosporine); AM1Ac (cyclosporine); AM1A (cyclosporine); AM1AL (cyclosporine); AM1c4N9 (cyclosporine); AM1c9 (cyclosporine); AM1c (cyclosporine); AM1c-glucuronide (cyclosporine); AM1 (cyclosporine); AM4N9 (cyclosporine); AM4N (cyclosporine); AM9 (cyclosporine); atorvastatin-acid; atorvastatin-lactone; R-carboxy ibuprofen; S-carboxy ibuprofen; S-carboxy ibuprofen glucuronide; carboxy-gliclazide; cerivastatin; cerivastatin-M1; cerivastatin-M23; cerivastatin-M24; cyclosporine; cyclosporine-sulphate; cysteine-conjugate-acetaminophen; deoxy-fluvastatin-dinor; N-desisopropyl-fluvastatin; dehydro-gliclazide; desacyl dehydro-pravastatin; 31-O-Desmethyl,19-Hydroxy,37, 39-Epoxy-tacrolimus; fluvastatin; des-isopropyl-dihydro-fluvastatin-tetranor; des-isopropyl-dihydro-fluvastatin-tetranor-glucuronide; glucuronide-conjugate of 3-methoxy-acetaminophen; Gliclazide; glucuronide-thiomethyl-acetaminophen conjugate; ibuprofen-R.

Boundary reactions, extracellular, closed by default: ibuprofen-S; ibuprofen acyl glucuronide; 3'-hydroxy-iso-delta-4',5'-hydroxy acid form of lovastatin; Losartan-E3174/ losartan-M6; Losartan; Losartan-N1-glucuronide; Losartan-M1; Losartan-M2; Losartan-M4 (glucuronide derivative); Losartan-M5; Losartan-N2-glucuronide / Losartan-M7; lovastatin lactone form; Midazolam; Midazolam-glucuronide; acetaminophen-mercapturate-conjugate/N-acetyl-cysteine-acetaminophen; Methyl-hydroxy-gliclazide; N-desmethyl-rosuvastatin; acid metabolite of nifedipine; lactone form of nifedipine; Nitropyridine metabolite of nifedipine; hydroxy metabolite of nifedipine; oxypurinol-1-riboside; oxypurinol-7-riboside; des-isoproylpropionic-acid-fluvastatin; pitavastatin; pitavastatin-lactone; pitavastatin-M3; pravastatin; pravastatin glucuronide; rosuvastatin; rosuvastatin-5S-lactone; sulphate-conjugate-3-methoxy-acetaminophen; simvastatin lactone form; simvastatin dihydroxy acid form; sulphate-conjugate of thiomethyl-acetaminophen; sulphate-conjugate-acetaminophen; Tacrolimus; taurine conjugate of S-ibuprofen; threo-isomer of fluvastain; trans-lactone-fluvastatin; Torasemide; Torasemide-M1; Torasemide-M3; Torasemide-M5; triol metabolite of pravastatin; thiomethyl-sulphoxide-acetaminophen-glucuronide; thiomethyl-sulphoxide-acetaminophen-sulphate; 1-alpha,25-dihydroxyvitamin D2; 1,2-diacylglycerol-chylomicron pool; fatty acid-chylomicron pool; 1-acylglycerol-chylomicron pool; 1,2-diacylglycerol-VLDL pool; fatty acid-VLDL pool; 1-acylglycerol-VLDL pool; fatty acid-uptake pool; (13Z)-octadecenoic acid; (7Z)-octadecenoic acid; (7Z)-tetradecenoic acid; 7-palmitoleic acid; 8,11-eicosadienoic acid; 9-heptadecylenic acid; bile-PC pool; carbonate; 20-hydroxy-arachidonate; steroids; xenobiotics; N-formyl-L-glutamate; dehydrocholic acid; omega-muricholic acid; taurohyocholic acid; glycohyocholic acid; glycohyodeoxycholic acid; glycodehydrocholic acid; hyocholic acid; tauro-omega-muricholic acid; taurodehydrocholic acid; tauro-hyodeoxycholic acid.

Boundary reactions, extracellular, both ways: TAG-extraction; propanoate; butyrate; valeric acid; hexanoic acid; octanoic acid; decanoic acid; glucose; linoleate; linolenate; phytanic acid; histidine; isoleucine; leucine; lysine; methionine; phenylalanine; threonine; tryptophan; valine; H2O; O2; HDL; LDL remnant; CO2; alanine; asparagine; glutamine; tyrosine; cysteine; arginine; glycine; proline; serine; aspartate; glutamate; Pi; NH3; sulfate; urate; Fe2+; HCO3-; H+; choline; ethanolamine; glycerol; acetate; ornithine; sulfite; methylimidazoleacetic acid; 4-aminobutyrate; dopamine; noradrenaline; 5-hydroxy-L-tryptophan; adrenaline; Fe3+; D-aspartate; D-alanine; ethanol; 5-formyl-THF; lactose; H2S; 1-methylnicotinamide; thiamin-P; heme; biotin; biocytin; heparan sulfate proteoglycan; keratan sulfate I; keratan sulfate II (core 2-linked); keratan sulfate II (core 4-linked); chondroitin sulfate A (GalNAc4S-GlcA) proteoglycan; chondroitin sulfate B - dermatan sulfate (IdoA2S-GalNAc4S) proteoglycan; chondroitin sulfate C (GalNAc6S-GlcA) proteoglycan; chondroitin sulfate D (GlcNAc6S-GlcA2S) proteoglycan; chondroitin sulfate E (GalNAc4,6diS-GlcA) proteoglycan; hyaluronate; sialyl-Tn antigen; estradiol-17beta 3-glucuronide; sarcosine; acetoacetate; pyruvate; (R)-3-hydroxybutanoate; L-lactate; D-lactate; mannose; xylitol; fructose; galactose; nicotinate; riboflavin; pyridoxine; pantothenate; folate; retinol; iodide; nitrite; chloride; alpha-tocopherol; alpha-tocotrienol; gamma-tocopherol; ascorbate; thiamin; hydrogen-cyanide; homoserine; leukotriene F4; oxalate; lipoic acid; glucosamine; selenate; citrulline; D-xylose; glycophosphatidylinositol-(GPI)-anchored-protein-precursor; 13-cis-retinoyl-glucuronide; 24R,25-dihyoxyvitamin D2; 25-hydroxyvitamin D2; calcidiol; 2-hydroxybutyrate; 2-methylcitrate; 3,4-dihydroxyphenylethyleneglycol; L-dopa; cGMP; L-3-amino-isobutanoate; D-3-amino-isobutanoate; 4-hydroxy-debrisoquine; 4-hydroxyphenylacetate; isocaproic-aldehyde; 4-pyridoxate; 5-alpha-dihydrotestosterone; 5alpha-dihydrotestosterone-sulfate; pentaglutamyl-folate(DHF); 5-hydroxy-omeprazole; 5-methyl-THF; pentaglutamyl-folate(THF); heptaglutamyl-folate(DHF); L-arabitol; acetaldehyde; acetone; adenine; adenosine; ADP; ADP-ribose-2-phosphate; etiocholan-3alpha-ol-17-one 3-glucuronide; AKG; beta-alanine; aldosterone; AMP; androsterone; androsterone-glucuronide; antipyrine.

Boundary reactions, extracellular, both ways: 20alpha-hydroxy-4-pregnen-3-one; aquacob(III)alamin; L-arabinose; bilirubin-bisglucuronoside; bilirubin; cAMP; beta-carotene; (-)-trans-carveol; cys-gly; cholate; glycocholate; taurocholate; glycochenodeoxycholate; taurochenodeoxycholate; cholesterol; citrate; CMP; CO; creatine; cytosine; L-carnitine; cortisol; corticosterone; cytidine; deoxycytidine; deoxyadenosine; debrisoquin; dehydroascorbic acid; dehydroepiandrosterone sulfate; dihydrofolate; deoxyinosine; edaravone; 2,6-dimethylheptanoyl-carnitine; dopamine-3-O-sulfate; deoxyuridine; estradiol-17beta; estrone 3-sulfate; formate; 6-deoxy-L-galactose; globoside; GD1beta; GDP; betaine; glycerate; GMP; guanosine; GSSG; GSH; GTP; H2O2; hypoxanthine; IMP; inositol; inosine; cystine; leukotriene A4; leukotriene B4; leukotriene C4; LTD4; leukotriene E4; limonene; maltose; methanol; L-metanephrine; methylglyoxal; NAD+; NADP+; nicotinamide; NO; norepinephrine sulfate; O2-; omeprazole; phenylacetylglutamine; progesterone; prostaglandin D2; prostaglandin E1; prostaglandin E2; prostaglandin F2alpha; pyridoxamine; pyridoxal; ribitol; retinoate; retinoyl-glucuronide; ribose; sphinganine-1-phosphate; sphingosine-1-phosphate; serotonin; succinate; sucrose; taurine; thiocyanate; THF; thymine; thymidine; thyroxine; triiodothyronine; testosterone; thiosulfate; thromboxane A2; UDP; UMP; uracil; urea; uridine; UTP; vitamin D2; vitamin D3; 19-hydroxytestosterone; estriol; etiocholanolone; D-ornithine; D-arginine; creatinine; glucose-1,6-bisphosphate; L-iduronic acid; D-glucitol; G00022; orotate; pyridoxal-phosphate; xanthurenate; homovanillate; G00082; n5m2masn; coproporphyrin I; coproporphyrin III; gpi_sig; dgpi_prot heparan sulfate; dem2emgacpail_prot heparan sulfate; 3-deoxy-D-glycero-D-galacto-2-nonulosonic acid; mem2emgacpail_prot heparan sulfate; m3gacpail_prot heparan sulfate; spermine; glycogen; adrenic acid; eicosanoate; arachidonate; ATP; DPA; DHA; 1,2-diacylglycerol-LD-TAG pool; dihomo-gamma-linolenate; omega-3-arachidonic acid; elaidate; (S)-Glycerate; palmitate; palmitolate; cerotic acid; histamine; margaric acid; lignocerate.

Boundary reactions, extracellular, both ways: gamma-linolenate; nervonic acid; stearate; oleate; PC-LD pool; PE-LD pool; PG-CL pool; Phytanate; PS-LD pool; pentadecylic acid; retinyl-ester; stearidonic acid; TAG-VLDL pool; (6Z,9Z,12Z,15Z,18Z,21Z)-THA; (6Z,9Z,12Z,15Z,18Z)-TPA; EPA; myristic acid; cis-vaccenic acid; cholesterol-ester pool; CTP; DHAP; FAD; formaldehyde; glucose-1-phosphate; 3-ketolactose; uroporphyrinogen I; coproporphyrinogen I; GM2; PRPP; UDP-glucose; CDP; apoA1; MAM00186s; chitobiose; Chenodeoxycholate; taurolithocholate; glycolithocholate; tauroursodeoxycholate; glycoursodeoxycholate; sulfochenodeoxycholate; lithocholate; ursodeoxycholate; sulfoglycolithocholate; sulfotaurolithocholate; reverse triiodthyronine; prostaglandin A1; prostaglandin A2; prostaglandin B2; prostaglandin E3; prostaglandin F1alpha; hypothiocyanite; Cyanosulfurous Acid Anion; Cyanate; 2,3-cyclic-UMP; 3-UMP; nitryl-chloride; gamma-CEHC-glucuronide; gamma-carboxyethyl-hydroxychroman; ceramide pool; hepoxilin A3; 3-Hydroxy Butyryl Carnitine; 3-Hydroxydodecanoylcarnitine; 3-Hydroxydecanoylcarnitine; 3-Hydroxyhexadecenoylcarnitine; 3-Hydroxyhexadecanoylcarnitine; 3-Hydroxy-Isovaleryl Carnitine; 3-Hydroxyoctadecadienoylcarnitine; 3-Hydroxyoctadecanoyl Carnitine; 3-Hydroxy-Tetradecanoyl Carnitine; 3-Hydroxy Tetradecenoyl-7-Carnitine; 3-Hydroxy Trans7,10-Hexadecadienoyl Carnitine; 3-Hydroxy Trans5,8Tetradecadienoyl Carnitine; Decanoyl Carnitine; Dodecanedioyl Carnitine; Hexadecanedioic Acid Mono-L-Carnitine Ester; O-butanoylcarnitine; Tiglyl Carnitine; Glutaryl Carnitine; Hexanoyl Carnitine; L-octanoylcarnitine; cis-erucic acid; behenic acid; Docosanedioicacid; Isovaleryl Carnitine; trans-4-hydroxy-L-proline; carnosine; 3alpha,12alpha-dihydroxy-5beta-cholanate; Glycylsarcosine; Leucylleucine; taurodeoxycholate; FMN; ubiquinone; ubiquinol; 4-hydroxyphenylpyruvate; 3-methyl-2-oxobutyrate; 2-oxo-3-methylvalerate; 4-methyl-2-oxopentanoate; 5-oxoproline; SAH; AICAR; anthranilate; 2-phospho-D-glycerate; 5-hydroxyindoleacetate; phosphocholine; L-cystathionine; dCMP; dimethylglycine; ethanolamine-phosphate; sn-glycerol-3-PC; glyceraldehyde; guanidinoacetate; homocysteine; isocitrate; 4-hydroxy-2-quinolinecarboxylic acid; L-2-aminoadipate; kynurenine; PEP; quinolinate; xanthosine; 3-phospho-D-glycerate; 3-hydroxyanthranilate; UDP-glucuronate; 3-hydroxy-L-kynurenine; nicotinate ribonucleotide; orotidine-5-phosphate; sn-glycerol-3-phosphate; argininosuccinate; O-acetylcarnitine; O-propanoylcarnitine; (6Z,9Z)-octadecadienoylcarnitine; octadecenoylcarnitine(5); stearoylcarnitine; L-palmitoylcarnitine; palmitoleoyl-carnitine; 8,9-EET; 12(S)-HPETE; 15(S)-HPETE; 15-Keto-Prostaglandin F2A; 21-hydroxypregnenolone; 4-hydroxyphenyllactate; 3-hydroxyisobutyrate; hydracrylate; 3-(3-Hydroxy-Phenyl)Propionate Hydroxy Derivative Glucuronide; 3-Methylhistidine; 4-acetamidobutanoate; gamma-butyrobetaine; dihydrothymine; 5,6-Dihydrouracil; 5(S)-HPETE; provitamin D3.

Boundary reactions, extracellular, both ways: Acetyl-Glycine; N-acetylornithine; Adipic Acid; SAM; biliverdin; (S)-2-aminobutanoate; 13(S)-HPODE; 5(S)-HETE; prostaglandin J2; lipoxin A4; anandamide; 5,6-EET; 11,12-EET; 14,15-EET; 9(10)-EpOME; 12(13)-EpOME; 6-oxo-prostaglandin F1alpha; beta-hydroxy-beta-methylbutyrate; 3-O-methyldopa; 6-trans-LTB4; 15(S)-HETrE; 15-deoxy-PGD2; androsterone sulfate; 15(S)-HEPE; leukotriene B5; 14,15-DiHETE; cortisone; Dodecanedioic Acid; (9E)-octadecenoylcarnitine; methylmalonate; Hexadecanediocacid; homogentisate; Homocitrulline; hexanoyl-CoA; linoleic-carnitine; L-pipecolate; (R)-mevalonate; L-hydroxylysine; Sebacicacid; Suberic Acid; N6,N6,N6-trimethyl-L-lysine; tetradecenoylcarnitine(5); thromboxane B2; urocanate; 10-HETE; 3-(3-Hydroxy-Phenyl)Propionate; 3-methoxytyramine; 5-aminolevulinate; D-Arabitol; allantoin; cis-gondoic acid; lauric acid; Glycerol 2-Phosphate; glycolate; phenylacetate; 3-phosphoserine; hippurate; benzoate; normetanephrine; 16alpha-hydroxyestrone; retinal; maltotetraose; dihydrobiopterin; tetrahydrobiopterin; Prolyl-Histidyl-Tyrosine; SM pool; L-Homocystine; F1alpha; N-acetylgalactosamine; N-acetylneuraminate; creatine-phosphate; azelaic acid; 3alpha,7alpha-dihydroxy-5beta-cholestanate; 3alpha,7alpha,12alpha-trihydroxy-5beta-cholestanate; 7-Ketolithocholate; 2-oxobutyrate; D-gluconic acid; fumarate; malate; PPi; indoleacetate; NH4+; galactitol; glucuronate; putrescine; spermidine; xanthine; 4-hydroxybenzoate; 3,4-dihydroxyphenylacetate; phenylpyruvate; tyramine; 2-hydroxyphenylacetate; lanosterol; vanillylmandelate; glyoxalate; isovalerylglycine; Succinylacetone; 2-Hydroxy-Isovalerate; 3-Hydroxy-3-Methyl-Glutarate; 3-Hydroxy-Glutarate; 4-Hydroxy-Butyrate; N-acetyl-L-cysteine; 4-coumarate; succinate semialdehyde; 15(R)-HEPE; ecgonine-methyl ester; 12-hydroxy-arachidonate; 18-hydroxy-arachidonate; squalene; 5-guanidino-2-oxopentanoate; 4-androstene-3,17-dione; dehydroepiandrosterone; 5alpha-androstane-3,17-dione; 5alpha-androstane-3alpha,17beta-diol; estrone; 2-hydroxyestrone; 2-methoxyestradiol-17beta; 21-hydroxyallopregnanolone; 11-deoxycortisol; 11-deoxycorticosterone; pregnenolone; allopregnanolone; 17alpha-hydroxyprogesterone; 17alpha-hydroxypregnenolone; 5alpha-pregnane-3,20-dione; pregnenolone sulfate; 17alpha-hydroxypregnenolone sulfate; 24-hydroxycholesterol; 26-hydroxycholesterol; 25-hydroxycholesterol; desmosterol; cholesterol-sulfate; 3-iodo-L-tyrosine; 3,5-diiodo-L-tyrosine; 13-cis-retinoate; 9-cis-retinoate; 2,5-dihydroxybenzoate; 3,4-dihydroxymandelate; formyl-N-acetyl-5-methoxykynurenamine; peroxynitrite; (18R)-HEPE; 5(S)-HEPE; 5,15-DiHETE; 11-dehydro-thromboxane B2; 4-hydroxy-2-nonenal; homocysteine-thiolactone; gamma-glutamyl-cysteine; N8-acetylspermidine; 5-methoxytryptophol; melatonin.

Boundary reactions, extracellular, both ways: 6-hydroxymelatonin; picolinic acid; salsolinol; uroporphyrin I; N-methylhistamine; porphobilinogen; 1,3-diaminopropane; methylamine; propane-1,2-diol; L-xylulose; D-xylulose; malonic-dialdehyde; sphingosine; hexadecenoylcarnitine(9); imidazole-4-acetate; 5-hydroxytryptophol; 5,10-methylene-THF; protoporphyrin; aminoacetone; quinonoid dihydrobiopterin; sphinganine; selenomethionine; N1-acetylspermidine; calcitriol; pristanic acid; 12,13-hydroxyoctadec-9(z)-enoate; 9,10-hydroxyoctadec-12(Z)-enoate; fructose-1,6-bisphosphate; cocaine; 5-amino-2-oxopentanoic acid; apoC1; Dopamine 4-O-Sulphate; glucosylceramide pool; GM3; 3,4-Dihydroxyphenylethanol; PI pool; 12(S)-HHT; NADH; Ursodeoxycholic acid 3-sulfate; 3'-S-hydroxy-pravastatin; 3'-S-hydroxy-pravastatin-tetranor; allopurinol; oxypurinol; 2-arachidonoylglycerol; TAG-chylomicron pool; (10Z)-heptadecenoic acid; (11Z,14Z)-eicosadienoic acid; (11Z,14Z,17Z)-eicosatrienoic acid; (13Z)-eicosenoic acid; (13Z,16Z)-docosadienoic acid; 10,13,16,19-docosatetraenoic acid; 10,13,16-docosatriynoic acid; 12,15,18,21-tetracosatetraenoic acid; 13,16,19-docosatrienoic acid; 9-eicosenoic acid; cis-cetoleic acid; henicosanoic acid; mead acid; nonadecylic acid; physeteric acid; tricosanoic acid; tridecylic acid; ximenic acid; retinyl palmitate; biomass; chenodiol; LacCer pool; arachidonate derivatives; 1,2-diacylglycerol-LD-PC pool.